Nucleotide salvage pathway in Cutibacterium acnes HL110PA1
Subsystem of AGORA2 Cutibacterium acnes HL110PA1, a genome-scale metabolic model of Cutibacterium acnes HL110PA1, version 2.01. It holds 4 reactions and 7 genes.

reaction | equation | compartment | EC | gene rule | PMID
ADPT: Adenine Phosphoribosyltransferase | Adenine + 5-Phospho-alpha-D-ribose 1-diphosphate -> AMP + Diphosphate | cytosol | 2.4.2.7, 2.4.2.8 | WP_002517735.1 or HMPREF9575_RS02885 | -
GUAPRT: Guanine Phosphoribosyltransferase | Guanine + 5-Phospho-alpha-D-ribose 1-diphosphate -> GMP + Diphosphate | cytosol | 2.4.2.22, 2.4.2.7, 2.4.2.8 | HMPREF9575_RS05810 or HMPREF9575_RS00350 | -
HXPRT: Hypoxanthine Phosphoribosyltransferase (Hypoxanthine) | Hypoxanthine + 5-Phospho-alpha-D-ribose 1-diphosphate -> IMP + Diphosphate | cytosol | 2.4.2.8 | HMPREF9575_RS05810 | -
UPPRT: uracil phosphoribosyltransferase | 5-Phospho-alpha-D-ribose 1-diphosphate + uracil -> Diphosphate + UMP | cytosol | 2.4.2.9 | (HMPREF9575_RS10750 or WP_002514629.1 or HMPREF9575_RS02055) and HMPREF9575_RS02055 | -